Cardiolipin Biosynthesis CL(18:0/18:2(9Z,12Z)/20:0/22:1(13Z)) (SMP0081422, PW082438)

Organism: Arabidopsis thaliana
Category: Metabolic

Reactions and transport:
1. NADH + Dihydroxyacetone phosphate + Hydrogen Ion => NAD + Glycerol 3-phosphate; enzyme: Glycerol-3-phosphate dehydrogenase [NAD(+)], chloroplastic (DHAPRD)
2. Stearoyl-CoA + Glycerol 3-phosphate => Coenzyme A + LPA(18:0/0:0); enzyme: glycerol-3-phosphate acyltransferase 1 (GPAT1)
3. Linoleoyl-CoA + LPA(18:0/0:0) => Coenzyme A + PA(18:0/18:2(9Z,12Z)); enzyme: 1-acyl-sn-glycerol-3-phosphate acyltransferase 3 (LPAT3)
4. Transport: PA(18:0/18:2(9Z,12Z)) [Mitochondrial Outer Membrane] => PA(18:0/18:2(9Z,12Z)) [Mitochondrial Inner Membrane]
5. Cytidine triphosphate + PA(18:0/18:2(9Z,12Z)) => CDP-DG(18:0/18:2(9Z,12Z)) + Pyrophosphate; enzyme: Phosphatidate cytidylyltransferase 1 (CDS1); EC 2.7.7.41
6. CDP-DG(18:0/18:2(9Z,12Z)) + Glycerol 3-phosphate => Cytidine monophosphate + PGP(18:0/18:2(9Z,12Z)); enzyme: CDP-diacylglycerol--glycerol-3-phosphate 3-phosphatidyltransferase 1, chloroplastic (PGP1); EC 2.7.8.5
7. Water + PGP(18:0/18:2(9Z,12Z)) => PG(18:0/18:2(9Z,12Z)) + Phosphate; enzyme: Putative dual specificity protein phosphatase DSP8 (AT2G35680)
8. PG(18:0/18:2(9Z,12Z)) + CDP-DG(20:0/22:1(13Z)) => Cytidine monophosphate + CL(18:0/18:2(9Z,12Z)/20:0/22:1(13Z)); enzyme: Cardiolipin synthase (CMP-forming), mitochondrial (CLS)

Linked pathways:
Glycolysis via Dihydroxyacetone phosphate

Proteins:
Cardiolipin synthase (CMP-forming), mitochondrial (CLS, Q93YW7); Phosphatidate cytidylyltransferase 1 (CDS1, O04928); 1-acyl-sn-glycerol-3-phosphate acyltransferase 3 (LPAT3, Q9SYC8); Putative dual specificity protein phosphatase DSP8 (AT2G35680, Q9ZQP1); glycerol-3-phosphate acyltransferase 1 (GPAT1, Q9SHJ5); CDP-diacylglycerol--glycerol-3-phosphate 3-phosphatidyltransferase 1, chloroplastic (PGP1, O80952); Glycerol-3-phosphate dehydrogenase [NAD(+)] 1, chloroplastic (DHAPRD, Q9SCX9)

Metabolites:
CDP-DG(18:0/18:2(9Z,12Z)); CDP-DG(20:0/22:1(13Z)); CL(18:0/18:2(9Z,12Z)/20:0/22:1(13Z)); Coenzyme A; Cytidine monophosphate; Cytidine triphosphate; Dihydroxyacetone phosphate; Glycerol 3-phosphate; Hydrogen Ion; LPA(18:0/0:0); Linoleoyl-CoA; NAD; NADH; PA(18:0/18:2(9Z,12Z)); PG(18:0/18:2(9Z,12Z)); PGP(18:0/18:2(9Z,12Z)); Phosphate; Pyrophosphate; Stearoyl-CoA; Water

Description:
Cardiolipin (CL) is an important component of the inner mitochondrial membrane, and it is essential for the optimal function of numerous enzymes that are involved in mitochondrial energy metabolism (Wikipedia). Cardiolipin biosynthesis occurs mainly in the mitochondria. All membrane-localized enzymes are coloured dark green in the image. First, dihydroxyacetone phosphate (or glycerone phosphate) from glycolysis is used by the chloroplastic enzyme glycerol-3-phosphate dehydrogenase [NAD(+)] to synthesize sn-glycerol 3-phosphate. Second, the mitochondrial enzyme glycerol-3-phosphate acyltransferase esterifies an acyl-group to the sn-1 position of sn-glycerol 3-phosphate to form 1-acyl-sn-glycerol 3-phosphate (lysophosphatidic acid or LPA). Third, the enzyme 1-acyl-sn-glycerol-3-phosphate acyltransferase converts LPA into phosphatidic acid (PA or 1,2-diacyl-sn-glycerol 3-phosphate) by esterifying an acyl-group to the sn-2 position of the glycerol backbone. PA is then transferred to the inner mitochondrial membrane to continue cardiolipin synthesis. Fourth, magnesium-dependent phosphatidate cytidylyltransferase catalyzes the conversion of PA into CDP-diacylglycerol. Fifth, CDP-diacylglycerol--glycerol-3-phosphate 3-phosphatidyltransferase synthesizes phosphatidylglycerophosphate (PGP). Sixth, phosphatidylglycerophosphatase and protein-tyrosine phosphatase dephosphorylates PGP to form phosphatidylglycerol (PG). Last, cardiolipin synthase catalyzes the synthesis of cardiolipin by transferring a phosphatidyl group from a second CDP-diacylglycerol to PG. It requires a divalent metal cation cofactor.